One subsystem of AGORA2 Citrobacter freundii ATCC 8090, a genome-scale metabolic model of Citrobacter freundii ATCC 8090, version 2.01: 14 reactions and 10 genes.

reaction | equation | compartment | EC | gene rule | PMID
1-deoxy-D-xylulose 5-phosphate synthase | Glyceraldehyde 3-phosphate + H+ + Pyruvate => CO2 + 1-deoxy-D-xylulose 5-phosphate | cytosol | 4.1.3.37 | 1006003.3.peg.376 or 1006003.3.peg.4719 | -
1-deoxy-D-xylulose reductoisomerase, reversible | 1-deoxy-D-xylulose 5-phosphate + H+ + NADPH <=> 2-C-methyl-D-erythritol 4-phosphate + NADP+ | cytosol | 1.1.1.267 | g.23271.CDS.1094 | -
2-C-methyl-D-erythritol 4-phosphate cytidylyltransferase | 2-C-methyl-D-erythritol 4-phosphate + CTP + H+ => 4-(cytidine 5-diphospho)-2-C-methyl-D-erythritol + Diphosphate | cytosol | 2.7.7.60 | g.23271.CDS.3366 | -
4-(cytidine 5-diphospho)-2-C-methyl-D-erythritol kinase | 4-(cytidine 5-diphospho)-2-C-methyl-D-erythritol + ATP => 2-phospho-4-(cytidine 5-diphospho)-2-C-methyl-D-erythritol + ADP + H+ | cytosol | 2.7.1.148 | g.23271.CDS.4079 | -
2-C-methyl-D-erythritol 2,4-cyclodiphosphate synthase | 2-phospho-4-(cytidine 5-diphospho)-2-C-methyl-D-erythritol => 2-C-methyl-D-erythritol 2,4-cyclodiphosphate + CMP | cytosol | 4.6.1.12 | g.23271.CDS.4447 or g.23271.CDS.3369 | -
2C-methyl-D-erythritol 2,4 cyclodiphosphate dehydratase | 2-C-methyl-D-erythritol 2,4-cyclodiphosphate + NADH => 1-hydroxy-2-methyl-2-(E)-butenyl 4-diphosphate + H2O + NAD+ | cytosol | 1.17.7.1 | g.23271.CDS.2862 | -
1-hydroxy-2-methyl-2-(E)-butenyl 4-diphosphate reductase (dmpp) | 1-hydroxy-2-methyl-2-(E)-butenyl 4-diphosphate + H+ + NADH => Dimethylallyl diphosphate + H2O + NAD+ | cytosol | 1.17.1.2 | g.23271.CDS.1238 | -
4-hydroxy-3-methylbut-2-enyl diphosphate reductase (NADP), reversible | 1-hydroxy-2-methyl-2-(E)-butenyl 4-diphosphate + H+ + NADPH <=> Dimethylallyl diphosphate + H2O + NADP+ | cytosol | 1.17.1.2 | g.23271.CDS.1238 | -
1-hydroxy-2-methyl-2-(E)-butenyl 4-diphosphate reductase (ipdp) | 1-hydroxy-2-methyl-2-(E)-butenyl 4-diphosphate + H+ + NADH => H2O + Isopentenyl diphosphate + NAD+ | cytosol | 1.17.1.2 | g.23271.CDS.1238 | -
geranylgeranyltranstransferase | 2-trans,6-trans,10-trans-geranylgeranyl diphosphate(3-) + Isopentenyl diphosphate => all-trans-Pentaprenyl diphosphate + Diphosphate | cytosol | 2.5.1.81 | g.23271.CDS.3410 | -
trans-pentaprenyltranstransferase | Isopentenyl diphosphate + all-trans-Pentaprenyl diphosphate => all-trans-Hexaprenyl diphosphate + Diphosphate | cytosol | 2.5.1.90 | g.23271.CDS.3410 | -
trans-hexaprenyltranstransferase | all-trans-Hexaprenyl diphosphate + Isopentenyl diphosphate => all-trans-Heptaprenyl diphosphate + Diphosphate | cytosol | 2.5.1.30 | g.23271.CDS.3410 | -
all-trans-Heptaprenyltransferase | all-trans-Heptaprenyl diphosphate + Isopentenyl diphosphate => all-trans-Octaprenyl diphosphate + Diphosphate | cytosol | 2.5.1.90 | g.23271.CDS.3410 | -
isopentenyl-diphosphateNAD(P)+ oxidoreductase | 1-hydroxy-2-methyl-2-(E)-butenyl 4-diphosphate + H+ + NADPH => H2O + Isopentenyl diphosphate + NADP+ | cytosol | 1.17.1.2 | g.23271.CDS.1238 | -

Genes: g.23271.CDS.4079, g.23271.CDS.1238, g.23271.CDS.1094, 1006003.3.peg.376, 1006003.3.peg.4719, g.23271.CDS.3410, g.23271.CDS.2862, g.23271.CDS.4447, g.23271.CDS.3369, g.23271.CDS.3366

Subsystem: Terpenoid backbone biosynthesis